One subsystem of AGORA2 Actinomyces naeslundii str Howell 279, a genome-scale metabolic model of Actinomyces naeslundii str Howell 279, version 2.01: 9 reactions and 5 genes.

1. Cobinamide adenyltransferase, EC 2.5.1.17
   ATP + Cobinamide + proton <=> Adenosyl cobinamide + triphosphate(5-)  (cytosol)
   MetaNetX MNXR81868

2. Adenosyl cobinamide kinase, EC 2.7.1.156
   Adenosyl cobinamide + ATP => Adenosyl cobinamide phosphate + ADP + proton  (cytosol)
   MetaNetX MNXR81559

3. Adenosyl cobinamide phosphate guanyltransferase, EC 2.7.1.156
   Adenosyl cobinamide phosphate + GTP + proton => Adenosine-GDP-cobinamide + Diphosphate  (cytosol)
   MetaNetX MNXR356

4. Adenosylcobalamin 5-phosphate synthase, EC 3.1.3.73
   Adenosine-GDP-cobinamide + N1-(alpha-D-ribosyl)-5,6-dimethylbenzimidazole => Adenosylcobalamin + GMP + proton  (cytosol)
   MetaNetX MNXR81563

5. alpha-ribazole 5-phosphate phosphatase, EC 3.1.3.-
   N1-(5-Phospho-alpha-D-ribosyl)-5,6-dimethylbenzimidazole + Water => hydrogenphosphate + N1-(alpha-D-ribosyl)-5,6-dimethylbenzimidazole  (cytosol)
   MetaNetX MNXR4671

6. S adenosyl L methionine uroporphyrinogen III C methyltransferase
   S-Adenosyl-L-methionine + Uroporphyrinogen III <=> S-Adenosyl-L-homocysteine + proton + Precorrin 1  (cytosol)
   Genes: g.24325.CDS.1047 or g.24325.CDS.2430
   MetaNetX MNXR5475

7. S adenosyl L methionine precorrin 1 C methyltransferase
   S-Adenosyl-L-methionine + Precorrin 1 <=> S-Adenosyl-L-homocysteine + dihydrosirohydrochlorin  (cytosol)
   Genes: g.24325.CDS.2430 or g.24325.CDS.1047
   MetaNetX MNXR6043

8. sirohydrochlorin dehydrogenase (NAD), EC 1.3.1.76, 2.1.1.107
   dihydrosirohydrochlorin + Nicotinamide adenine dinucleotide => proton + Nicotinamide adenine dinucleotide - reduced + sirohydrochlorin  (cytosol)
   Genes: 1115803.3.1407_1_2.peg or 1115803.3.1407_1_2.peg or 1115803.3.2508_2.peg
   MetaNetX MNXR69898

9. sirohydrochlorin ferrochelatase, EC 2.1.1.107, 1.3.1.76, 4.99.1.4
   Fe2+ + sirohydrochlorin => 3 proton + Siroheme  (cytosol)
   Genes: g.24325.CDS.1047 or g.24325.CDS.1778
   MetaNetX MNXR69900

Subsystem: Vitamin B12 metabolism